One subsystem of AGORA2 Cronobacter sakazakii ES35, a genome-scale metabolic model of Cronobacter sakazakii ES35, version 2.01: 13 reactions and 14 genes.

1. 5aizc decarboxylase, EC 4.1.1.21
   5-amino-1-(5-phospho-D-ribosyl)imidazole-4-carboxylate + H+ → 5-amino-1-(5-phospho-D-ribosyl)imidazole + CO2  (cytosol)
   Genes: (UQ1_RS0107485 and UQ1_RS0107480) or UQ1_RS0107480 or UQ1_RS0107485

2. 5-Hydroxyisourate amidohydrolase
   5-Hydroxyisourate + H2O ⇌ 5-Hydroxy-2-oxo-4-ureido-2,5-dihydro-1H-imidazole-5-carboxylate + H+  (cytosol)
   Genes: pyrC or CsakCS931_RS19060 or UQ1_RS0109595

3. Adenosine Deaminase, EC 3.5.4.4
   Adenosine + H2O + H+ → Inosine + Ammonium  (cytosol)
   Genes: WP_007867511.1 or UQ1_RS0110890

4. Purine-Nucleoside Phosphorylase (Inosine), EC 2.4.2.1, 2.4.2.15
   Inosine + phosphate ⇌ Hypoxanthine + alpha-D-Ribose 1-phosphate  (cytosol)
   Genes: UQ1_RS0104630 or deoD

5. Purine-Nucleoside Phosphorylase (Deoxyinosine), EC 2.4.2.1, 2.4.2.4
   Deoxyinosine + phosphate ⇌ 2-Deoxy-D-ribose 1-phosphate + Hypoxanthine  (cytosol)
   Genes: UQ1_RS0104630 or deoD

6. Purine-Nucleoside Phosphorylase (Deoxyadenosine), EC 2.4.2.1
   2-deoxyadenosine + phosphate ⇌ 2-Deoxy-D-ribose 1-phosphate + Adenine  (cytosol)
   Genes: UQ1_RS0104630 or deoD

7. Purine-Nucleoside Phosphorylase (Deoxyguanosine), EC 2.4.2.1, 2.4.2.4
   Deoxyguanosine + phosphate ⇌ 2-Deoxy-D-ribose 1-phosphate + Guanine  (cytosol)
   Genes: UQ1_RS0104630 or deoD

8. Guanine Deaminase, EC 3.5.4.3
   Guanine + H2O + H+ → Ammonium + Xanthine  (cytosol)
   Genes: WP_007867511.1 or UQ1_RS0110890

9. xanthine phosphoribosyltransferase, EC 2.4.2.22, 2.4.2.8
   5-Phospho-alpha-D-ribose 1-diphosphate + Xanthine → Diphosphate + Xanthosine 5-phosphate  (cytosol)
   Genes: UQ1_RS0103895 or UQ1_RS0106090 or gpt

10. Xanthine:NAD+ Oxidoreductase, EC 1.17.1.4
   H2O + NAD+ + Xanthine → H+ + NADH + Urate  (cytosol)
   Genes: UQ1_RS0101675

11. Purine-Nucleoside Phosphorylase (Guanosine), EC 2.4.2.1, 2.4.2.15
   Guanosine + phosphate ⇌ Guanine + alpha-D-Ribose 1-phosphate  (cytosol)
   Genes: UQ1_RS0104630 or deoD

12. Purine nucleoside:orthophosphate ribosyltransferase
   Nebularine + phosphate ⇌ Purine + alpha-D-Ribose 1-phosphate  (cytosol)
   Genes: deoD

13. 5-Nucleotidase (IMP), EC 3.1.3.5, 3.1.3.99
   H2O + IMP → Inosine + phosphate  (cytosol)
   Genes: UQ1_RS0107390

Subsystem: Purine catabolism